Membrane Lipid Metabolism in Escherichia coli str. K-12 substr. MG1655 (genome 511145.185)
Subsystem of BiGGr 511145_185, a genome-scale metabolic model of Escherichia coli str. K-12 substr. MG1655 (genome 511145.185). It holds 29 reactions and 10 genes.
The model file names no subsystems; reactions are grouped by the subsystem or pathway that their identifiers have in BiGG, VMH, KEGG or MetaCyc, so a group may be only a fragment of its pathway.

1. 3-cis-2-trans-enoyl-CoA isomerase (CTECOAI8), EC 5.3.3.8
   oleoyl-CoA(4-) <-> trans-2-octadecenoyl-CoA(4-)  (cytosol)
   Genes: HJCJAKPC_04112

2. 3-hydroxyacyl-CoA dehydratase (3-hydroxyoctadecanoyl-CoA) (ECOAH8), EC 4.2.1.134, 4.2.1.17
   (3S)-3-hydroxyoctadecanoyl-CoA(4-) <-> H2O + trans-2-octadecenoyl-CoA(4-)  (cytosol)
   Genes: HJCJAKPC_01196 or HJCJAKPC_04112

3. 3-cis-2-trans-enoyl-CoA isomerase (CTECOAI6), EC 5.3.3.8
   (9Z)-myristoleoyl-CoA(4-) <-> trans-tetradec-2-enoyl-CoA(4-)  (cytosol)
   Genes: HJCJAKPC_04112

4. 3-hydroxyacyl-CoA dehydratase (3-hydroxytetradecanoyl-CoA) (ECOAH6), EC 4.2.1.17, 4.2.1.74
   (S)-3-hydroxytetradecanoyl-CoA(4-) <-> H2O + trans-tetradec-2-enoyl-CoA(4-)  (cytosol)
   Genes: HJCJAKPC_01196 or HJCJAKPC_04112

5. 3-cis-2-trans-enoyl-CoA isomerase (CTECOAI7), EC 5.3.3.8
   palmitoleoyl-CoA(4-) <-> (E)-hexadec-2-enoyl-CoA(4-)  (cytosol)
   Genes: HJCJAKPC_04112

6. 3-hydroxyacyl-CoA dehydratase (3-hydroxyhexadecanoyl-CoA) (ECOAH7), EC 4.2.1.17, 4.2.1.74
   (S)-3-hydroxypalmitoyl-CoA(4-) <-> H2O + (E)-hexadec-2-enoyl-CoA(4-)  (cytosol)
   Genes: HJCJAKPC_01196 or HJCJAKPC_04112

7. 3-hydroxyacyl-CoA dehydratase (3-hydroxydecanoyl-CoA) (ECOAH4), EC 4.2.1.17, 4.2.1.74
   (S)-3-hydroxydecanoyl-CoA(4-) <-> trans-dec-2-enoyl-CoA(4-) + H2O  (cytosol)
   Genes: HJCJAKPC_01196 or HJCJAKPC_04112

8. acetyl-CoA carboxylase (ACCOAC), EC 6.4.1.2
   acetyl-CoA(4-) + ATP(4-) + hydrogencarbonate -> ADP(3-) + hydron + malonyl-CoA(5-) + phosphate  (cytosol)
   Genes: HJCJAKPC_01221 and HJCJAKPC_00292 and HJCJAKPC_00291 and HJCJAKPC_03362

9. 3-hydroxyacyl-CoA dehydrogenase (3-oxotetradecanoyl-CoA) (HACD6i), EC 1.1.1.211, 1.1.1.35
   3-oxotetradecanoyl-CoA(4-) + hydron + NADH(2-) <-> (S)-3-hydroxytetradecanoyl-CoA(4-) + NAD(1-)  (cytosol)
   Genes: HJCJAKPC_04112 or HJCJAKPC_01196

10. 3-hydroxyacyl-CoA dehydrogenase (3-oxodecanoyl-CoA) (HACD4), EC 1.1.1.211, 1.1.1.35
   3-oxodecanoyl-CoA(4-) + hydron + NADH(2-) <-> (S)-3-hydroxydecanoyl-CoA(4-) + NAD(1-)  (cytosol)
   Genes: HJCJAKPC_04112 or HJCJAKPC_01196

11. 3-hydroxyacyl-CoA dehydrogenase (3-oxododecanoyl-CoA) (HACD5), EC 1.1.1.211, 1.1.1.35
   3-oxolauroyl-CoA(4-) + hydron + NADH(2-) <-> (S)-3-hydroxylauroyl-CoA(4-) + NAD(1-)  (cytosol)
   Genes: HJCJAKPC_04112 or HJCJAKPC_01196

12. 3-hydroxyacyl-CoA dehydratase (3-hydroxydodecanoyl-CoA) (ECOAH5), EC 4.2.1.17, 4.2.1.74
   (S)-3-hydroxylauroyl-CoA(4-) <-> trans-dodec-2-enoyl-CoA(4-) + H2O  (cytosol)
   Genes: HJCJAKPC_01196 or HJCJAKPC_04112

13. 3-hydroxyacyl-CoA dehydrogenase (3-oxohexadecanoyl-CoA) (HACD7), EC 1.1.1.211, 1.1.1.35
   3-oxopalmitoyl-CoA(4-) + hydron + NADH(2-) <-> (S)-3-hydroxypalmitoyl-CoA(4-) + NAD(1-)  (cytosol)
   Genes: HJCJAKPC_01196 or HJCJAKPC_04112

14. 3-hydroxyacyl-CoA dehydrogenase (acetoacetyl-CoA) (HACD1i), EC 1.1.1.35
   acetoacetyl-CoA(4-) + hydron + NADH(2-) <-> (S)-3-hydroxybutanoyl-CoA(4-) + NAD(1-)  (cytosol)
   Genes: HJCJAKPC_04112 or HJCJAKPC_01196

15. 3-hydroxyacyl-CoA dehydratase (3-hydroxybutanoyl-CoA) (ECOAH1), EC 4.2.1.150, 4.2.1.17, 4.2.1.55
   (S)-3-hydroxybutanoyl-CoA(4-) <-> crotonoyl-CoA(4-) + H2O  (cytosol)
   Genes: HJCJAKPC_01196 or HJCJAKPC_04112

16. 3-hydroxyacyl-CoA dehydrogenase (3-oxohexanoyl-CoA) (HACD2i), EC 1.1.1.211, 1.1.1.35
   3-oxohexanoyl-CoA(4-) + hydron + NADH(2-) <-> (S)-3-hydroxyhexanoyl-CoA(4-) + NAD(1-)  (cytosol)
   Genes: HJCJAKPC_04112 or HJCJAKPC_01196

17. 3-hydroxyacyl-CoA dehydratase (3-hydroxyhexanoyl-CoA) (ECOAH2), EC 4.2.1.17, 4.2.1.74
   (S)-3-hydroxyhexanoyl-CoA(4-) <-> H2O + trans-hex-2-enoyl-CoA(4-)  (cytosol)
   Genes: HJCJAKPC_01196 or HJCJAKPC_04112

18. 3-hydroxyacyl-CoA dehydrogenase (3-oxooctanoyl-CoA) (HACD3), EC 1.1.1.211, 1.1.1.35
   3-oxooctanoyl-CoA(4-) + hydron + NADH(2-) <-> (S)-3-hydroxyoctanoyl-CoA(4-) + NAD(1-)  (cytosol)
   Genes: HJCJAKPC_04112 or HJCJAKPC_01196

19. 3-hydroxyacyl-CoA dehydratase (3-hydroxyoctanoyl-CoA) (ECOAH3), EC 4.2.1.17, 4.2.1.74
   (S)-3-hydroxyoctanoyl-CoA(4-) <-> H2O + trans-oct-2-enoyl-CoA(4-)  (cytosol)
   Genes: HJCJAKPC_01196 or HJCJAKPC_04112

20. 3-hydroxyacyl-CoA dehydrogenase (3-oxooctadecanoyl-CoA), peroxisomal (HACD8), EC 1.1.1.35
   3-oxooctadecanoyl-CoA(4-) + hydron + NADH(2-) <-> (3S)-3-hydroxyoctadecanoyl-CoA(4-) + NAD(1-)  (cytosol)
   Genes: HJCJAKPC_04112 or HJCJAKPC_01196

21. acetyl-CoA C-acyltransferase (tetradecanoyl-CoA) (r) (ACACT12)
   acetyl-CoA(4-) + myristoyl-CoA(4-) <-> 3-oxopalmitoyl-CoA(4-) + coenzyme A(4-)  (cytosol)
   Genes: HJCJAKPC_01195 or HJCJAKPC_04113

22. acetyl-CoA C-acyltransferase (butanoyl-CoA) (r) (ACACT2r), EC 2.3.1.16, 2.3.1.9
   acetyl-CoA(4-) + butyryl-CoA(4-) <-> 3-oxohexanoyl-CoA(4-) + coenzyme A(4-)  (cytosol)
   Genes: HJCJAKPC_01195 or HJCJAKPC_04113

23. acetyl-CoA C-acyltransferase (hexanoyl-CoA) (r) (ACACT3r), EC 2.3.1.9
   acetyl-CoA(4-) + hexanoyl-CoA(4-) <-> 3-oxooctanoyl-CoA(4-) + coenzyme A(4-)  (cytosol)
   Genes: HJCJAKPC_01195 or HJCJAKPC_04113

24. acetyl-CoA C-acyltransferase (octanoyl-CoA) (r) (ACACT4r), EC 2.3.1.16, 2.3.1.9
   acetyl-CoA(4-) + octanoyl-CoA(4-) <-> 3-oxodecanoyl-CoA(4-) + coenzyme A(4-)  (cytosol)
   Genes: HJCJAKPC_01195 or HJCJAKPC_04113

25. acetyl-CoA C-acyltransferase (decanoyl-CoA) (r) (ACACT5r), EC 2.3.1.9
   acetyl-CoA(4-) + decanoyl-CoA(4-) <-> 3-oxolauroyl-CoA(4-) + coenzyme A(4-)  (cytosol)
   Genes: HJCJAKPC_04113 or HJCJAKPC_01195

26. acetyl-CoA C-acyltransferase (dodecanoyl-CoA) (r) (ACACT9)
   acetyl-CoA(4-) + lauroyl-CoA(4-) <-> 3-oxotetradecanoyl-CoA(4-) + coenzyme A(4-)  (cytosol)
   Genes: HJCJAKPC_01195 or HJCJAKPC_04113

27. acetyl-CoA C-acetyltransferase (ACACT1r), EC 2.3.1.9
   2 acetyl-CoA(4-) <-> acetoacetyl-CoA(4-) + coenzyme A(4-)  (cytosol)
   Genes: HJCJAKPC_01316 or HJCJAKPC_01195 or HJCJAKPC_04113

28. acetyl-CoA acyltransferase (hexadecanoyl-CoA), (r) (ACACT8r)
   3-oxooctadecanoyl-CoA(4-) + coenzyme A(4-) <-> acetyl-CoA(4-) + palmitoyl-CoA(4-)  (cytosol)
   Genes: HJCJAKPC_01195 or HJCJAKPC_04113

29. acetyl-CoA:oxalate CoA-transferase (ACOXT)
   acetyl-CoA(4-) + oxalate(2-) <-> acetate + oxalyl-CoA(5-)  (cytosol)
   Genes: HJCJAKPC_01166

Genes: HJCJAKPC_01196, HJCJAKPC_04112, HJCJAKPC_01221, HJCJAKPC_00292, HJCJAKPC_00291, HJCJAKPC_03362, HJCJAKPC_01195, HJCJAKPC_04113, HJCJAKPC_01316, HJCJAKPC_01166